newOryzae (nachonase/corOryzae): Sphingoglycolipid metabolism
Organism: an organism or community that the file does not name
13 reactions and 15 genes.

1. Sphinganine kinase (r1569), EC 2.7.1.91
   atp + phytosphingosine → adp + phytosphingosine 1-phosphate  (cytosol)
   Genes: OAory_01104700
   Note: Included by getModelFromHomology

2. Sphingosine-1-phosphate lyase (r1572), EC 4.1.2.27
   phytosphingosine 1-phosphate → hexadecanal + ethanolamine phosphate  (cytosol)
   Genes: OAory_01043460 or OAory_01056760
   Note: Included by getModelFromHomology

3. Sphingomyelin phosphodiesterase (r1584), EC 3.1.4.12
   h2o + ceramide phosphocholines → ceramides + choline phosphate  (cytosol)
   Genes: OAory_01020860 or OAory_01030340 or OAory_01065630
   Note: Included by getModelFromHomology

4. Arylsulfatase (r1587), EC 3.1.6.1
   h2o + galactosylceramide sulfates → sulfate + galactocyl ceremide  (cytosol)
   Genes: OAory_01068710 or OAory_01083410
   Note: Included by getModelFromHomology

5. Ceramide synthase (r1575), EC 2.3.1.24
   phytosphingosine → CoA + dihydroceramides  (cytosol)
   Genes: OAory_01024690
   Note: Included by getModelFromHomology

6. Ceramide hydroxylase (r1576)
   nadph + o2 + dihydroceramides → nadp(+) + phytoceramides  (cytosol)
   Genes: OAory_01004460
   Note: Included by getModelFromHomology

7. MIP2C synthase (r1578), EC 2.4.1.-
   1-phosphatidyl-1d-myo-inositols + phytoceramides → inositol phosphorylceramide  (cytosol)
   Genes: OAory_01062220
   Note: Included by getModelFromHomology

8. MIPC synthase (r1579), EC 2.4.1.-
   gdp-mannose + inositol phosphorylceramide → mannose-inositol-p-ceramide  (cytosol)
   Genes: OAory_01003940 or OAory_01014920
   Note: Included by getModelFromHomology

9. MIP2C synthase (r1581), EC 2.4.1.-
   1-phosphatidyl-1d-myo-inositols + mannose-inositol-p-ceramide → inositol-mannose-p-inositol-p-d-ceramide  (cytosol)
   Genes: OAory_01062220
   Note: Included by getModelFromHomology

10. Fatty acid desaturase (r1577), EC 1.14.-.-
   dihydroceramides → ceramides  (cytosol)
   Genes: OAory_01030100
   Note: Included by getModelFromHomology

11. Sphingosine-1-phosphate lyase (r1570), EC 4.1.2.27
   sphinganine 1-phosphate → hexadecanal + ethanolamine phosphate  (cytosol)
   Genes: OAory_01043460 or OAory_01056760
   Note: Included by getModelFromHomology

12. Sphinganine kinase (r1568), EC 2.7.1.91
   atp + sphinganine → adp + sphinganine 1-phosphate  (cytosol)
   Genes: OAory_01104700
   Note: Included by getModelFromHomology

13. Glucose-6-phosphatase (r1582), EC 3.1.3.-
   sphinganine 1-phosphate → phosphate + sphinganine  (cytosol)
   Genes: OAory_01066990
   Note: Included by getModelFromHomology

Genes: OAory_01104700, OAory_01043460, OAory_01056760, OAory_01004460, OAory_01030100, OAory_01020860, OAory_01030340, OAory_01065630, OAory_01068710, OAory_01083410, OAory_01024690, OAory_01062220, OAory_01003940, OAory_01014920, OAory_01066990